One subsystem of AGORA2 Streptococcus mutans N3209, a genome-scale metabolic model of Streptococcus mutans N3209, version 2.01: 5 reactions and 4 genes.

1. CMP-N-acetylneuraminate:alpha-N-acetylneuraminyl-2,3-beta-D-galactoside alpha-2,8-N-acetylneuraminyltransferase
   CMP-N-acetyl-beta-neuraminate(2-) + alpha-N-acetylneuraminosyl-(2->3)-beta-D-galactosyl-(1->4)-beta-D-glucosylceramide(1-) <=> CMP + GD3 + proton  (cytosol)
   Genes: SMU75_RS04800

2. CMP-N-acetylneuraminate:alpha-N-acetylneuraminyl-2,3-beta-D-galactoside alpha-2,8-N-acetylneuraminyltransferase
   alpha-N-Acetylneuraminyl-2,3-beta-D-galactosyl-R + CMP-N-acetyl-beta-neuraminate(2-) <=> alpha-N-Acetylneuraminyl-2,8-alpha-N-acetylneuraminyl-2,3-beta-D- galactosyl-R + CMP + proton  (cytosol)
   Genes: SMU75_RS04800

3. Acylneuraminyl hydrolase
   N-acetylneuraminate + GT1b <=> GQ1 + Water  (cytosol)
   Genes: SMU75_RS0109410 or SMU75_RS0109415

4. Acylneuraminyl hydrolase
   N-acetylneuraminate + D-galactosyl-N-acylsphingosine + proton <=> N-Acetylneuraminyl-Galactosylceramide + Water  (cytosol)
   Genes: SMU75_RS0109415 or SMU75_RS0109410

5. D-Fuconate hydro-lyase
   D-Fuconate <=> 2-Dehydro-3-deoxy-D-fuconate + Water  (cytosol)
   Genes: WP_002267636.1

Subsystem: N-glycan degradation